MetaCyc:S-methyl-5-thio-alpha-D-ribose 1-phosphate degradation I in an organism or community that the file does not name
Subsystem of Model Exported from COBRA Toolbox (emilpaulitz/PCM), a genome-scale metabolic model of an organism or community that the file does not name. It holds 4 reactions and 7 genes.

- S-Methyl-5-thio-D-ribulose 1-phosphate → H2O, water + 2,3-Diketo-5-methylthiopentyl-1-phosphate in the chloroplast. S-methyl-5-thio-D-ribulose-1-phosphate hydro-lyase (EC 4.2.1.109), encoded by KAF6260595.1 or KAF8058093.1. Evidence and GPR from Uniprot or BRENDA
- H2O, water + 2-Oxoglutaramate → Ammonia + alpha-Ketoglutarate, 2-Oxoglutarate + H+, proton in the chloroplast. 2-oxoglutaramate amidohydrolase (EC 3.5.1.111, 3.5.1.3), encoded by LOC120006105 or lcl_NC_052235.1_prot_XP_038699912.1_519. Imported from aragem model, gpr from Uniprot
- H2O, water + 2-Hydroxy-3-keto-5-methylthiopentenyl-1-phosphate → Orthophosphate + 2 H+, proton + 1,2-Dihydroxy-5-(methylthio)pent-1-en-3-one in the chloroplast. 2-hydroxy-5-(methylthio)-3-oxopent-1-enyl phosphate phosphohydrolase (EC 3.1.3.77, 3.1.3.87), encoded by Potri.011G118132 or Potri.011G118066 or Potri.001G399000. Evidence and GPR from Uniprot or BRENDA
- 2,3-Diketo-5-methylthiopentyl-1-phosphate → 2-Hydroxy-3-keto-5-methylthiopentenyl-1-phosphate in the chloroplast. 2,3-diketo-5-methylthiopentyl-1-phosphate keto---enol-isomerase (EC 3.1.3.77, 5.3.2.5), encoded by Potri.011G118132 or Potri.011G118066 or Potri.001G399000. Evidence and GPR from Uniprot or BRENDA

Genes: LOC120006105, lcl_NC_052235.1_prot_XP_038699912.1_519, KAF6260595.1, KAF8058093.1, Potri.011G118132, Potri.011G118066, Potri.001G399000